One subsystem of AGORA2 Aeromonas media WS, a genome-scale metabolic model of Aeromonas media WS, version 2.01: 12 reactions and 15 genes.

1. 3,4-Dihydroxy-2-butanone-4-phosphate synthase, EC 4.1.99.12
   D-ribulose 5-phosphate(2-) => 3,4-dihydroxy-2-butanone 4-phosphate + Formate + H+  (cytosol)
   Genes: 1208104.3."1292_6.peg or 1208104.3.1459_6".peg

2. riboflavin synthase, EC 2.5.1.9
   4-(1-D-Ribitylamino)-5-aminouracil + 3,4-dihydroxy-2-butanone 4-phosphate => 6,7-Dimethyl-8-(1-D-ribityl)lumazine + 2 H2O + phosphate  (cytosol)
   Genes: 1208104.3.1293_8.peg

3. riboflavin synthase, EC 2.5.1.9
   2 6,7-Dimethyl-8-(1-D-ribityl)lumazine => 4-(1-D-Ribitylamino)-5-aminouracil + Riboflavin  (cytosol)
   Genes: 1208104.3."1291_10.peg or 1208104.3.615_10".peg

4. Riboflavin Kinase, EC 2.7.1.26
   ATP + Riboflavin => ADP + FMN + H+  (cytosol)
   Genes: 1208104.3.3601_17_19.peg

5. FMN Adenylyltransferase, EC 2.7.7.2
   ATP + FMN + H+ => FAD + Diphosphate  (cytosol)
   Genes: 1208104.3.3601_17_19.peg

6. diaminohydroxyphosphoribosylaminopryrimidine deaminase (25drapp), EC 3.5.4.26
   2,5-Diamino-6-(ribosylamino)-4-(3H)-pyrimidinone 5-phosphate + H2O + H+ => 5-Amino-6-(5-phosphoribosylamino)uracil + Ammonium  (cytosol)
   Genes: 1208104.3.1290_2_5.peg

7. 5-amino-6-(5-phosphoribosylamino)uracil reductase, EC 1.1.1.193
   5-Amino-6-(5-phosphoribosylamino)uracil + H+ + NADPH => 5-Amino-6-(5-phosphoribitylamino)uracil + NADP+  (cytosol)
   Genes: 1208104.3.1290_2_5.peg

8. Ferroxidase, EC 1.16.3.1
   4 Fe2+ + 4 H+ + O2 => 4 Fe3+ + 2 H2O  (cytosol)
   Genes: g.239700.CDS.516

9. GTP cyclohydrolase II, EC 3.5.4.25
   GTP + 3 H2O => 2,5-Diamino-6-hydroxy-4-(5-phosphoribosylamino)-pyrimidine + Formate + 2 H+ + Diphosphate  (cytosol)
   Genes: 1208104.3."1292_6.peg or 1208104.3.1797".peg

10. diaminohydroxyphosphoribosylaminopyrimidine deaminase, EC 3.5.4.26
   2,5-Diamino-6-hydroxy-4-(5-phosphoribosylamino)-pyrimidine + H2O + H+ => 5-Amino-6-(5-phosphoribosylamino)uracil + Ammonium  (cytosol)
   Genes: g.239700.CDS.746 and g.239700.CDS.746

11. GTP diphosphokinase, EC 2.7.6.5
   ATP + GTP => AMP + Guanosine 3-diphosphate 5-triphosphate + H+  (cytosol)
   Genes: g.239700.CDS.2091 or g.239700.CDS.1977

12. 5-Nucleotidase (dTMP), EC 3.1.3.35, 3.1.3.5, 3.1.3.89
   H2O + NMN => phosphate + N-Ribosylnicotinamide  (cytosol)
   Genes: g.239700.CDS.3326 or g.239700.CDS.4020 or g.239700.CDS.2509

Subsystem: Vitamin B2 metabolism